Glutamate metabolism in Pseudomonas putida NBRC 14164
Subsystem of AGORA2 Pseudomonas putida NBRC 14164, a genome-scale metabolic model of Pseudomonas putida NBRC 14164, version 2.01. It holds 10 reactions and 16 genes.
Reactions are grouped by the subsystem they have in other AGORA2 strains.

1. glutamate racemase (GLUR), EC 5.1.1.3
   D-Glutamate <=> L-glutamate  (cytoplasm)
   Genes: murI

2. L-Alanine Transaminase (ALATA_L), EC 2.6.1.2
   2-Oxoglutarate + L-alanine <=> L-glutamate + Pyruvate  (cytoplasm)

3. Glutamine Synthetase (GLNS), EC 6.3.1.2
   ATP + L-glutamate + Ammonium => ADP + L-glutamine + proton + hydrogenphosphate  (cytoplasm)
   Genes: PP4_RS26485 or PP4_RS27000 or glnT or glnA

4. glutaminase (GLUN), EC 1.4.1.13, 1.4.7.1, 3.5.1.2, 3.5.1.38, 4.3.3.6, 6.3.4.2, 6.3.5.2, 6.3.5.4, 6.3.5.5
   L-glutamine + Water => L-glutamate + Ammonium  (cytoplasm)
   Genes: glsB

5. glutamate dehydrogenase (NAD) (GLUDxi), EC 1.4.1.4
   L-glutamate + Water + Nicotinamide adenine dinucleotide => 2-Oxoglutarate + proton + Nicotinamide adenine dinucleotide - reduced + Ammonium  (cytoplasm)
   Genes: PP4_RS18955

6. 4-aminobutyrate transaminase (ABTA), EC 2.6.1.19
   4-Aminobutanoate + 2-Oxoglutarate => L-glutamate + Succinic semialdehyde  (cytoplasm)
   Genes: gabT

7. glutamate dehydrogenase (NADP) (GLUDy), EC 1.4.1.4
   L-glutamate + Water + Nicotinamide adenine dinucleotide phosphate <=> 2-Oxoglutarate + proton + Nicotinamide adenine dinucleotide phosphate - reduced + Ammonium  (cytoplasm)
   Genes: gdhA

8. L-Glutamate:NADP+ oxidoreductase (transaminating) (GLUOX), EC 1.4.1.13
   2 L-glutamate + Nicotinamide adenine dinucleotide phosphate <=> 2-Oxoglutarate + L-glutamine + proton + Nicotinamide adenine dinucleotide phosphate - reduced  (cytoplasm)
   Genes: (PP4_RS11000 or PP4_RS02815 or PP4_RS12130 or gltB or PP4_RS09505) and PP4_RS25905

9. 1-pyrroline-5-carboxylate dehydrogenase (P5CD), EC 1.5.1.12
   1-Pyrroline-5-carboxylate + 2 Water + Nicotinamide adenine dinucleotide => L-glutamate + proton + Nicotinamide adenine dinucleotide - reduced  (cytoplasm)
   Genes: putA

10. 1-pyrroline-5-carboxylate dehydrogenase (PUTA3), EC 1.5.1.12
   L-Glutamate 5-semialdehyde + Water + Nicotinamide adenine dinucleotide => L-glutamate + 2 proton + Nicotinamide adenine dinucleotide - reduced  (cytoplasm)
   Genes: putA

Genes: gabT, PP4_RS26485, PP4_RS27000, glnT, glnA, PP4_RS18955, gdhA, glsB, PP4_RS11000, PP4_RS02815, PP4_RS12130, gltB, PP4_RS09505, PP4_RS25905, murI, putA